AGORA2 Escherichia coli KTE55: Terpenoid backbone biosynthesis
Organism: Escherichia coli KTE55
20 reactions and 17 genes.

reaction | equation | compartment | EC | gene rule | PMID
DXPS: 1-deoxy-D-xylulose 5-phosphate synthase | Glyceraldehyde 3-phosphate + H+ + Pyruvate -> CO2 + 1-deoxy-D-xylulose 5-phosphate | cytosol | 4.1.3.37 | 1182662.3.1155.peg | -
DXPRIr: 1-deoxy-D-xylulose reductoisomerase, reversible | 1-deoxy-D-xylulose 5-phosphate + H+ + NADPH <-> 2-C-methyl-D-erythritol 4-phosphate + NADP+ | cytosol | 1.1.1.267 | A1SI_RS20600 or WP_000811911.1 | -
MEPCT: 2-C-methyl-D-erythritol 4-phosphate cytidylyltransferase | 2-C-methyl-D-erythritol 4-phosphate + CTP + H+ -> 4-(cytidine 5-diphospho)-2-C-methyl-D-erythritol + Diphosphate | cytosol | 2.7.7.60 | WP_000246149.1 or A1SI_RS06510 | -
CDPMEK: 4-(cytidine 5-diphospho)-2-C-methyl-D-erythritol kinase | 4-(cytidine 5-diphospho)-2-C-methyl-D-erythritol + ATP -> 2-phospho-4-(cytidine 5-diphospho)-2-C-methyl-D-erythritol + ADP + H+ | cytosol | 2.7.1.148 | A1SI_RS14515 | -
MECDPS: 2-C-methyl-D-erythritol 2,4-cyclodiphosphate synthase | 2-phospho-4-(cytidine 5-diphospho)-2-C-methyl-D-erythritol -> 2-C-methyl-D-erythritol 2,4-cyclodiphosphate + CMP | cytosol | 4.6.1.12 | A1SI_RS06515 or WP_001219247.1 | -
MECDPDH2: 2C-methyl-D-erythritol 2,4 cyclodiphosphate dehydratase | 2-C-methyl-D-erythritol 2,4-cyclodiphosphate + NADH -> 1-hydroxy-2-methyl-2-(E)-butenyl 4-diphosphate + H2O + NAD+ | cytosol | 1.17.7.1 | A1SI_RS07995 | -
DMPPS: 1-hydroxy-2-methyl-2-(E)-butenyl 4-diphosphate reductase (dmpp) | 1-hydroxy-2-methyl-2-(E)-butenyl 4-diphosphate + H+ + NADH -> Dimethylallyl diphosphate + H2O + NAD+ | cytosol | 1.17.1.2 | WP_001166403.1 or A1SI_RS21325 | -
DMADPMAT: Dimethylallyl-diphosphate:aspulvinone-E dimethylallyltransferase | Aspulvinone E + 2 Dimethylallyl diphosphate <-> Aspulvinone H + 2 Diphosphate | cytosol | - | A1SI_RS24060 | -
DMPPS2r: 4-hydroxy-3-methylbut-2-enyl diphosphate reductase (NADP), reversible | 1-hydroxy-2-methyl-2-(E)-butenyl 4-diphosphate + H+ + NADPH <-> Dimethylallyl diphosphate + H2O + NADP+ | cytosol | 1.17.1.2 | WP_001166403.1 or A1SI_RS21325 | -
LCNGDMAT: dimethylallyl-diphosphate:leachianone-G 2-dimethylallyltransferase | Dimethylallyl diphosphate + Leachianone G <-> Diphosphate + Sophoraflavanone G | cytosol | - | A1SI_RS23290 | -
NGNDMAT: dimethylallyl-diphosphate:naringenin 8-dimethylallyltransferase | Dimethylallyl diphosphate + Naringenin <-> Flavaprenin + Diphosphate | cytosol | - | WP_001305044.1 or A1SI_RS00245 | -
IPDPS: 1-hydroxy-2-methyl-2-(E)-butenyl 4-diphosphate reductase (ipdp) | 1-hydroxy-2-methyl-2-(E)-butenyl 4-diphosphate + H+ + NADH -> H2O + Isopentenyl diphosphate + NAD+ | cytosol | 1.17.1.2 | A1SI_RS21325 or WP_001166403.1 | -
GGTT: geranylgeranyltranstransferase | 2-trans,6-trans,10-trans-geranylgeranyl diphosphate(3-) + Isopentenyl diphosphate -> all-trans-Pentaprenyl diphosphate + Diphosphate | cytosol | 2.5.1.81 | A1SI_RS04175 | -
PPTT: trans-pentaprenyltranstransferase | Isopentenyl diphosphate + all-trans-Pentaprenyl diphosphate -> all-trans-Hexaprenyl diphosphate + Diphosphate | cytosol | 2.5.1.90 | A1SI_RS04175 | -
HEXTT: trans-hexaprenyltranstransferase | all-trans-Hexaprenyl diphosphate + Isopentenyl diphosphate -> all-trans-Heptaprenyl diphosphate + Diphosphate | cytosol | 2.5.1.30 | A1SI_RS04175 | -
HETT: all-trans-Heptaprenyltransferase | all-trans-Heptaprenyl diphosphate + Isopentenyl diphosphate -> all-trans-Octaprenyl diphosphate + Diphosphate | cytosol | 2.5.1.90 | A1SI_RS04175 | -
PREN: prenyl transferase | Farnesyl diphosphate + 4 Isopentenyl diphosphate -> all-trans-Heptaprenyl diphosphate + 4 Diphosphate | cytosol | 2.5.1.30 | - | -
IPDPS2: isopentenyl-diphosphateNAD(P)+ oxidoreductase | 1-hydroxy-2-methyl-2-(E)-butenyl 4-diphosphate + H+ + NADPH -> H2O + Isopentenyl diphosphate + NADP+ | cytosol | 1.17.1.2 | WP_001166403.1 or A1SI_RS21325 | -
PCYSOR: S-prenyl-L-cysteine:oxygen oxidoreductase | H2O + O2 + Prenyl-L-cysteine -> L-cysteine + Hydrogen peroxide + Prenal | cytosol | - | WP_001305659.1 | -
SDPNPT: solanesyl-diphosphate:4-hydroxybenzoate nonaprenyltransferase | 4-hydroxybenzoate + all-trans-Nonaprenyl diphosphate; solanesyl diphosphate <-> Nonaprenyl-4-hydroxybenzoate + Diphosphate | cytosol | - | A1SI_RS24060 | -

Genes: A1SI_RS14515, A1SI_RS24060, WP_001166403.1, A1SI_RS21325, A1SI_RS20600, WP_000811911.1, 1182662.3.1155.peg, A1SI_RS04175, A1SI_RS23290, A1SI_RS07995, A1SI_RS06515, WP_001219247.1, WP_000246149.1, A1SI_RS06510, WP_001305044.1, A1SI_RS00245, WP_001305659.1